One subsystem of 2702.327 (emmamglass/bacterialvaginosis_interactions), a genome-scale metabolic model of Gardnerella vaginalis: 7 reactions and 6 genes.
The model file names no subsystems; reactions are grouped by the subsystem or pathway that their identifiers have in BiGG, VMH, KEGG or MetaCyc, so a group may be only a fragment of its pathway.
The model names genes by KEGG entries, such as gvg:HMPREF0421_20209. These are probably homologs, not this organism's own genes.

reaction | equation | compartment | EC | gene rule | PMID
Hydroxymethylpyrimidine Kinase (Phosphorylating) | Toxopyrimidine + ATP <-> ADP + H+ + 4-Amino-5-phosphomethyl-2-methylpyrimidine | cytosol | 2.7.1.49 | gvg:HMPREF0421_20209 | -
Hydroxymethylpyrimidine Phosphokinase | 4-Amino-5-phosphomethyl-2-methylpyrimidine + ATP <-> 4-Amino-2-methyl-5-diphosphomethylpyrimidine + ADP | cytosol | 2.7.4.7 | gvg:HMPREF0421_20209 | -
Hydroxyethylthiazole Kinase | 4-Methyl-5--2-hydroxyethyl-thiazole + ATP <-> 4-Methyl-5--2-phosphoethyl-thiazole + ADP + H+ | cytosol | 2.7.1.50 | gvh:HMPREF9231_0090 or gvh:HMPREF9231_0999 | -
glycine oxidase | Glycine -> Iminoglycine + 2 H+ | cytosol | 1.4.3.19 | gvg:HMPREF0421_20253 | -
Rxnqt-4191.D | Thiamine phosphate + H2O -> Thiamin + Phosphate + H+ | cytosol | 3.1.3.-, 3.1.3.100, 3.1.3.2 | psuu:Psuf_007680 | -
Thiamine Pyrophosphokinase | ATP + Thiamin <-> AMP + TPP + H+ | cytosol | 2.7.6.2 | gvg:HMPREF0421_21167 | -
Thiamin Diphosphate Phosphohydrolase | TPP + H2O <-> Phosphate + H+ + Thiamine phosphate | cytosol | 3.6.1.15 | psuu:Psuf_007680 | -

Genes: psuu:Psuf_007680, gvg:HMPREF0421_20209, gvh:HMPREF9231_0090, gvh:HMPREF9231_0999, gvg:HMPREF0421_20253, gvg:HMPREF0421_21167

Subsystem: Thiamine metabolism